Cardiolipin Biosynthesis CL(12:0/14:1(9Z)/14:1(9Z)/22:1(11Z)) (PW006600)

Organism: Saccharomyces cerevisiae S288C
Source: YMDB

Proteins
Probable 1-acyl-sn-glycerol-3-phosphate acyltransferase (SLC1, YDL052C, P33333); Glycerol-3-phosphate O-acyltransferase 1 (GPT1, YBL011W, P32784); Glycerol-3-phosphate O-acyltransferase 2 (GPT2, YKR067W, P36148); Lysophospholipid acyltransferase (ALE1, YOR175C, Q08548); CDP-diacylglycerol--glycerol-3-phosphate 3-phosphatidyltransferase (PGS1, YCL004W, P25578); Phosphatidate cytidylyltransferase (CDS1, YBR029C, P38221); Cardiolipin synthase (CRD1, YDL142C, Q07560); Lipase 5 (TGL5, YOR081C, Q12043); Lipase 4 (TGL4, YKR089C, P36165); Phosphatidylglycerophosphatase GEP4, mitochondrial (GEP4, YHR100C, P38812); Taz1p (N1NWI7); Cld1p (N1P9W4); Mitochondrial distribution and morphology protein 35 (MDM35, YKL053C-A, O60200); Mitochondrial distribution and morphology protein 10 (MDM10, YAL010C, P18409); Maintenance of mitochondrial morphology protein 1 (MMM1, YLL006W, P41800); Mitochondrial distribution and morphology protein 34 (MDM34, YGL219C, P53083); Phosphatidate cytidylyltransferase, mitochondrial (TAM41, YGR046W, P53230); Protein UPS1, mitochondrial (UPS1, YLR193C, Q05776); Lysophosphatidic acid:oleoyl-CoA acyltransferase 1 (LOA1, YPR139C, Q06508); Mitochondrial distribution and morphology protein 12 (MDM12, YOL009C, Q92328)

Metabolites
Coenzyme A; Glycerol 3-phosphate; Pyrophosphate; LPA(16:0/0:0); Cytidine triphosphate; Palmityl-CoA; Dihydroxyacetone phosphate; Cytidine monophosphate; NADPH; NADP; hexadec-2-enoyl-CoA; palmitoyl-CoA; hydron; water; phosphate; PA(16:0/16:1(9Z)); CL(12:0/14:1(9Z)/14:1(9Z)/22:1(11Z)); 1-MLCL(0:0/12:0/14:1(9Z)/14:1(9Z)); 2-MLCL(12:0/14:1(9Z)/14:1(9Z)/0:0); CDP-DG(12:0/14:1(9Z)); CDP-DG(16:0/16:0); PA(12:0/14:1(9Z)); PGP(16:0/16:0); PG(16:0/16:0); Glycerone phosphate

Reactions of these enzymes among the pathway's metabolites
1. CDP-DG(16:0/16:0) + Glycerol 3-phosphate => PGP(16:0/16:0) + hydron + Cytidine monophosphate; enzyme: CDP-diacylglycerol--glycerol-3-phosphate 3-phosphatidyltransferase (PGS1)
2. PGP(16:0/16:0) + water => phosphate + PG(16:0/16:0); enzyme: Phosphatidylglycerophosphatase GEP4, mitochondrial (GEP4)
3. PG(16:0/16:0) + CDP-DG(16:0/16:0) => Cytidine monophosphate + Hydrogen Ion + CL(12:0/14:1(9Z)/14:1(9Z)/22:1(11Z)); enzyme: Cardiolipin synthase (CRD1)
4. CL(12:0/14:1(9Z)/14:1(9Z)/22:1(11Z)) => 1-MLCL(0:0/12:0/14:1(9Z)/14:1(9Z)); enzyme: Cld1p (N1P9W4)
5. PA(12:0/14:1(9Z)) + Hydrogen Ion + Cytidine triphosphate => Pyrophosphate + CDP-DG(12:0/14:1(9Z)); enzyme: Phosphatidate cytidylyltransferase (CDS1), Phosphatidate cytidylyltransferase, mitochondrial (TAM41)
6. CDP-DG(12:0/14:1(9Z)) + Glycerol 3-phosphate => PGP(16:0/16:0) + Hydrogen Ion + Cytidine monophosphate; enzyme: CDP-diacylglycerol--glycerol-3-phosphate 3-phosphatidyltransferase (PGS1)
7. 2-MLCL(12:0/14:1(9Z)/14:1(9Z)/0:0) => CL(12:0/14:1(9Z)/14:1(9Z)/22:1(11Z)); enzyme: Taz1p (N1NWI7)